One subsystem of Oscillatoria-nigro-viridis (paromita98/RECONSTRUCTION-OF-GENOME-SCALE-METABOLIC-MODEL), a genome-scale metabolic model of an organism or community that the file does not name: 6 reactions and 2 genes.

reaction | equation | compartment | EC | gene rule | PMID
L-Tryptophan:2-oxoglutarate aminotransferase | 2-Oxoglutarate + L-Tryptophan <-> L-Glutamate + Indolepyruvate | cytosol | 2.6.1.1, 2.6.1.57, 2.6.1.27 | NC_019729_1_1965536_1966696 | -
L-Phenylalanine:2-oxoglutarate aminotransferase | 2-Oxoglutarate + L-Phenylalanine <-> L-Glutamate + Phenylpyruvate | cytosol | 2.6.1.1, 2.6.1.57, 2.6.1.27 | NC_019729_1_1965536_1966696 or NC_019729_1_4043590_4044735 | -
5-Hydroxy-L-tryptophan:2-oxoglutarate aminotransferase | 2-Oxoglutarate + 5-Hydroxy-L-tryptophan <-> L-Glutamate + 5-Hydroxyindolepyruvate | cytosol | 2.6.1.1, 2.6.1.57, 2.6.1.27 | NC_019729_1_1965536_1966696 | -
L-arogenate hydro-lyase (decarboxylating; L-phenylalanine-forming) | H+ + Pretyrosine -> H2O + CO2 + L-Phenylalanine | cytosol | 4.2.1.51 | - | -
Chorismate pyruvatemutase | Chorismate -> Prephenate | cytosol | 5.4.99.5 | - | -
prephenate hydro-lyase (decarboxylating; phenylpyruvate-forming) | H+ + Prephenate -> H2O + CO2 + Phenylpyruvate | cytosol | 4.2.1.51 | - | -

Subsystem: L-phenylalanine biosynthesis I